GCF_009876425.1 (pascalaldo/bigg_models_data): Transport, ABC system
Organism: an organism or community that the file does not name
7 reactions and 2 genes.
The model file names no subsystems; reactions are grouped by the subsystem or pathway that their identifiers have in BiGG, VMH, KEGG or MetaCyc, so a group may be only a fragment of its pathway.

1. L Alaninylglutamate  LalaLglu  transport via ABC system  periplasm
   L-alanine-L-glutamate [periplasm] + ATP [cytosol] + H2O [cytosol] => L-alanine-L-glutamate [cytosol] + ADP [cytosol] + H+ [cytosol] + Phosphate [cytosol]
   Genes: CLOINNGCF_009876425_09450 or (CLOINNGCF_009876425_09445 and CLOINNGCF_009876425_09450)

2. Beta alanyl L alanine transport via ABC system  periplasm
   ATP [cytosol] + Beta alanylL alanine [periplasm] + H2O [cytosol] => ADP [cytosol] + Beta alanylL alanine [cytosol] + H+ [cytosol] + Phosphate [cytosol]
   Genes: CLOINNGCF_009876425_09450 or (CLOINNGCF_009876425_09445 and CLOINNGCF_009876425_09450)

3. Beta alanyl beta alanine transport via ABC system  periplasm
   ATP [cytosol] + Beta alanyl beta alanine [periplasm] + H2O [cytosol] => ADP [cytosol] + Beta alanyl beta alanine [cytosol] + H+ [cytosol] + Phosphate [cytosol]
   Genes: CLOINNGCF_009876425_09450 or (CLOINNGCF_009876425_09445 and CLOINNGCF_009876425_09450)

4. Beta alanyl L glycine transport via ABC system  periplasm
   ATP [cytosol] + Beta alanylL glycine [periplasm] + H2O [cytosol] => ADP [cytosol] + Beta alanylL glycine [cytosol] + H+ [cytosol] + Phosphate [cytosol]
   Genes: CLOINNGCF_009876425_09450 or (CLOINNGCF_009876425_09445 and CLOINNGCF_009876425_09450)

5. Beta alanyl L leucine transport via ABC system  periplasm
   ATP [cytosol] + Beta alanylL leucine [periplasm] + H2O [cytosol] => ADP [cytosol] + Beta alanylL leucine [cytosol] + H+ [cytosol] + Phosphate [cytosol]
   Genes: CLOINNGCF_009876425_09450 or (CLOINNGCF_009876425_09445 and CLOINNGCF_009876425_09450)

6. Beta alanyl L alanine transport via ABC system  periplasm
   ATP [cytosol] + Beta Alaninamide [periplasm] + H2O [cytosol] => ADP [cytosol] + Beta Alaninamide [cytosol] + H+ [cytosol] + Phosphate [cytosol]
   Genes: CLOINNGCF_009876425_09450 or (CLOINNGCF_009876425_09445 and CLOINNGCF_009876425_09450)

7. Carnosine transport via ABC system  periplasm
   ATP [cytosol] + L-Carnosine [periplasm] + H2O [cytosol] => ADP [cytosol] + L-Carnosine [cytosol] + H+ [cytosol] + Phosphate [cytosol]
   Genes: CLOINNGCF_009876425_09450 or (CLOINNGCF_009876425_09445 and CLOINNGCF_009876425_09450)

Genes: CLOINNGCF_009876425_09450, CLOINNGCF_009876425_09445